1768.0 (lanl/friendlyNets): Benzoate degradation
Organism: Mycobacterium kansasii
8 reactions and 16 genes.
The model file names no subsystems; reactions are grouped by the subsystem or pathway that their identifiers have in BiGG, VMH, KEGG or MetaCyc, so a group may be only a fragment of its pathway.

- NADP + (S)-3-Hydroxybutyryl-CoA <=> NADPH + Acetoacetyl-CoA + H+ in the cytosol. (S)-3-Hydroxybutanoyl-CoA:NADP+ oxidoreductase (EC 1.1.1.157), encoded by WP_023373901.1 or WP_023372049.1 or WP_023370379.1.
- O2 + 4-Hydroxybenzoate + NADPH + H+ => Protocatechuate + H2O + NADP in the cytosol. 4-hydroxybenzoate,NADPH:oxygen oxidoreductase (3-hydroxylating) (EC 1.14.13.2, 1.14.13.33), encoded by WP_036395851.1.
- O2 + Protocatechuate => 3-Carboxy-cis,cis-muconate + 2 H+ in the cytosol. Protocatechuate:oxygen 3,4-oxidoreductase (decyclizing) (EC 1.13.11.3), encoded by WP_023372791.1 or WP_023372218.1 or WP_023372789.1 or WP_023372219.1.
- 4-Carboxymuconolactone <=> H+ + 3-Carboxy-cis,cis-muconate in the cytosol. 2-Carboxy-2,5-dihydro-5-oxofuran-2-acetate lyase (decyclizing) (EC 5.5.1.2), encoded by WP_023372793.1 or WP_023367911.1.
- Formate + H+ + Oxopent-4-enoate <=> 2-Hydroxymuconic semialdehyde + H2O in the cytosol. 2-hydroxymuconate-semialdehyde formylhydrolase (EC 3.7.1.9), encoded by WP_023367765.1.
- 4-Carboxymuconolactone + H+ => CO2 + 3-oxoadipate-enol-lactone in the cytosol. 4-Carboxymuconolactone carboxy-lyase (EC 4.1.1.44), encoded by WP_099185096.1 or WP_023364357.1 or WP_036395448.1.
- H2O + 3-oxoadipate-enol-lactone => H+ + 3-Oxoadipate in the cytosol. 4-Carboxymethylbut-3-en-4-olide enol-lactonohydrolase (EC 3.1.1.24), encoded by WP_023364357.1.
- 3-Oxoadipate + 5 H+ + Succinyl-CoA <=> 3-Oxoadipyl-CoA + Succinate in the cytosol. Succinyl-CoA:3-oxoadipate CoA-transferase (EC 2.8.3.6), encoded by WP_023365970.1 or WP_023365966.1.

Genes: WP_023373901.1, WP_023372049.1, WP_023370379.1, WP_036395851.1, WP_023365970.1, WP_023365966.1, WP_023367765.1, WP_023372791.1, WP_023372218.1, WP_023372789.1, WP_023372219.1, WP_099185096.1, WP_023364357.1, WP_036395448.1, WP_023372793.1, WP_023367911.1